Tyrosine metabolism in Escherichia coli KTE184
Subsystem of AGORA2 Escherichia coli KTE184, a genome-scale metabolic model of Escherichia coli KTE184, version 2.01. It holds 18 reactions and 31 genes.

1. 3, 4-Dihydroxyphenylethyleneglycol:NAD+ Oxidoreductase, EC 1.1.1.1
   3,4-Dihydroxymandelaldehyde + H+ + NADH ⇌ 3,4-Dihydroxyphenylethyleneglycol + NAD+  (cytosol)
   Genes: WP_001593906.1 or A13E_RS10505 or A13E_RS20890 or A13E_RS15065 or A13E_RS09495 or A13E_RS17460 or WP_000737352.1 or WP_000855625.1 or A13E_RS19415

2. 3-Hydroxyphenylacetate,NADH:oxygen oxidoreductase (3-hydroxylating), EC 1.14.13.3
   3-Hydroxyphenylacetate + H+ + NADH + O2 → (3,4-dihydroxyphenyl)acetate + H2O + NAD+  (cytosol)
   Genes: A13E_RS17115

3. 3,4-dihydroxyphenylacetate 2,3-dioxygenase, EC 1.13.11.15
   (3,4-dihydroxyphenyl)acetate + O2 → 5-Carboxymethyl-2-hydroxymuconate semialdehyde + H+  (cytosol)
   Genes: (WP_000516990.1 or A13E_RS17085) or (A13E_RS17085 or WP_000516990.1)

4. 4 carboxy 2 hydroxymuconate 6 semialdehyde dehydrogenase, EC 1.1.1.312
   5-Carboxymethyl-2-hydroxymuconate semialdehyde + H2O + NAD+ → 5-Carboxymethyl-2-hydroxymuconate + 2 H+ + NADH  (cytosol)
   Genes: WP_000757512.1 or A13E_RS17080

5. 5 carboxymethyl 2 hydroxymuconate delta isomerase, EC 5.3.3.10
   5-Carboxymethyl-2-hydroxymuconate ⇌ 5-Carboxy-2-oxohept-3-enedioate  (cytosol)
   Genes: A13E_RS17090

6. 5 carboxy 2 oxohept 3 enedioate decarboxylation, EC 4.1.1.68
   5-Carboxy-2-oxohept-3-enedioate + H+ → 2-Hydroxyhepta-2-4-dienedioate + CO2  (cytosol)
   Genes: A13E_RS17075

7. 2-hydroxyhepta-2,4-diene-1,7-dioate isomerase, EC 4.1.1.68
   2-Hydroxyhepta-2-4-dienedioate ⇌ 2-Oxohept-3-ene-1,7-dioate  (cytosol)
   Genes: WP_000679092.1 or A13E_RS17075

8. 2-oxo-hept-3-ene-1,7-dioate hydratase, EC 4.2.1.-
   2-Oxohept-3-ene-1,7-dioate + H2O → 2,4-Dihydroxyhept-2-enedioate  (cytosol)
   Genes: WP_000459750.1 or A13E_RS17095

9. 2,4-dihydroxyhept-2-ene-1,7-dioic acid aldolase, EC 4.1.2.52
   2,4-Dihydroxyhept-2-enedioate → Pyruvate + Succinic semialdehyde  (cytosol)
   Genes: A13E_RS17100

10. 4-hydroxyphenylacetate,nadh[c]:oxygen oxidoreductase (3-hydroxylating), EC 1.14.13.3
   4-hydroxyphenylacetate + H+ + NADH + O2 → (3,4-dihydroxyphenyl)acetate + H2O + NAD+  (cytosol)
   Genes: A13E_RS17115

11. Arogenate dehydrogenase (NAD+), EC 1.3.1.43
   L-Arogenate + NAD+ ⇌ CO2 + NADH + L-tyrosine  (cytosol)
   Genes: 1181730.3.4110_10_23.peg

12. 2-iminoacetate synthase
   S-Adenosyl-L-methionine + NADPH + L-tyrosine ⇌ 5-Deoxyadenosine + H+ + Iminoglycine + L-methionine + NADP+ + p-Cresol  (cytosol)
   Genes: 1181730.3.899.peg

13. Tyrosine Transaminase, EC 2.6.1.1, 2.6.1.5, 2.6.1.57, 2.6.1.9
   2-Oxoglutarate + L-tyrosine ⇌ 3-(4-hydroxyphenyl)pyruvate + L-glutamate  (cytosol)
   Genes: 1181730.3.1250_21.peg or 1181730.3.2355_21.peg or 1181730.3.3484_20.peg or 1181730.3.967_16.peg

14. 4-Hydroxyphenylpyruvate:Oxygen Oxidoreductase, EC 1.13.11.27
   3-(4-hydroxyphenyl)pyruvate + O2 → CO2 + homogentisate  (cytosol)
   Genes: A13E_RS17740 or A13E_RS17740

15. 3-Maleylpyruvate cis-trans-isomerase
   Maleylpyruvate ⇌ 3-Fumarylpyruvate  (cytosol)
   Genes: WP_000969368.1 or WP_000861334.1

16. prephenate dehydrogenase, EC 1.3.1.12
   NAD+ + Prephenate → 3-(4-hydroxyphenyl)pyruvate + CO2 + NADH  (cytosol)
   Genes: 1181730.3.4110_10_23.peg

17. PrephenateNADP+ oxidoreductase(decarboxylating), EC 1.3.1.13
   NADP+ + Prephenate → 3-(4-hydroxyphenyl)pyruvate + CO2 + NADPH  (cytosol)
   Genes: A13E_RS03575

18. Tyramine:Oxygen Oxidoreductase (Deaminating) (Flavin-Containing) (Cytosol), EC 1.4.3.21, 1.4.3.4, 1.4.9.2, 1.4.99.4
   H2O + O2 + Tyramine → (4-hydroxyphenyl)acetaldehyde + Hydrogen peroxide + Ammonium  (cytosol)
   Genes: A13E_RS09920

Genes: 1181730.3.899.peg, WP_001593906.1, A13E_RS10505, A13E_RS20890, A13E_RS15065, A13E_RS09495, A13E_RS17460, WP_000737352.1, WP_000855625.1, A13E_RS19415, A13E_RS17740, A13E_RS17115, WP_000757512.1, A13E_RS17080, A13E_RS17075, A13E_RS17090, A13E_RS17100, WP_000516990.1, A13E_RS17085, WP_000679092.1, 1181730.3.4110_10_23.peg, WP_000969368.1, WP_000861334.1, WP_000459750.1, A13E_RS17095, A13E_RS03575, A13E_RS09920, 1181730.3.1250_21.peg, 1181730.3.2355_21.peg, 1181730.3.3484_20.peg, 1181730.3.967_16.peg